Starch and sucrose metabolism in an organism or community that the file does not name
Subsystem of 1496.6002.PATRIC.KEGGprot.bhi (csbl/cdifficile_diet_interactions), a genome-scale metabolic model of an organism or community that the file does not name. It holds 16 reactions and 36 genes.
The model file names no subsystems; reactions are grouped by the subsystem or pathway that their identifiers have in BiGG, VMH, KEGG or MetaCyc, so a group may be only a fragment of its pathway.
The model names genes by KEGG entries, such as theu:HPC62_18380. These are probably homologs, not this organism's own genes.

1. 1,4-alpha-D-Glucan:orthophosphate alpha-D-glucosyltransferase, EC 2.4.1.1
   Glucose-1-phosphate + Amylose <=> Starch + Phosphate  (cytosol)
   Genes: theu:HPC62_18380 or pdc:CDIF630_01005

2. R06212, EC 2.7.1.69
   Sucrose + Protein N-pros-phosphohistidine <=> 6-Phosphosucrose + Protein histidine  (cytosol)
   Genes: rum:CK1_30570 or ppol:X809_03450 or wjo:FOL01_1160 or cdf:CD630_04690 or ljh:LJP_1694c or arf:AR1Y2_1023

3. Beta-Fructofuranosidase, EC 3.2.1.26
   H2O + 6-Phosphosucrose <=> D-glucose-6-phosphate + D-Fructose  (cytosol)
   Genes: cdc:CD196_1725

4. Protein-N(pai)-phosphohistidine:sugar N(pai)-phosphotransferase, EC 2.7.1.69
   Maltose + Protein N-pros-phosphohistidine <=> maltose-6-phosphate + Protein histidine  (cytosol)
   Genes: cdf:CD630_25100 or pdc:CDIF630_03341 or cdf:CD630_31030 or cdf:CD630_13360 or cdf:CD630_30300 or cdf:CD630_30270 or cdf:CD630_30610 or cdc:CD196_2357

5. Maltose-6'-phosphate 6-phosphoglucohydrolase, EC 3.2.1.122
   H2O + maltose-6-phosphate <=> ALPHA-D-GLUCOSE + 6-O-phosphonato-alpha-D-glucopyranose  (cytosol)
   Genes: cdf:CD630_30600 or cdf:CD630_25090 or pdc:CDIF630_01494 or cdf:CD630_08640 or elp:P12B_c3817

6. Alpha,Alpha-Trehalose-6-Phosphate Phosphoglucohydrolase, EC 3.2.1.122
   Trehalose 6-phosphate + H2O <=> ALPHA-D-GLUCOSE + 6-O-phosphonato-alpha-D-glucopyranose  (cytosol)
   Genes: cdf:CD630_30600 or cdf:CD630_25090 or pdc:CDIF630_01494 or cdf:CD630_08640 or cdf:CD630_30910 or elp:P12B_c3817

7. Alpha,Alpha-Trehalose:Orthophosphate Beta-D-Glucosyltransferase, EC 2.4.1.64
   beta-D-Glucose 1-phosphate + ALPHA-D-GLUCOSE => TRHL + Phosphate  (cytosol)
   Genes: cdf:CD630_31290

8. rxn11965, EC 2.7.1.69
   TRHL + Protein N-pros-phosphohistidine <=> Trehalose 6-phosphate + Protein histidine  (cytosol)
   Genes: cpas:Clopa_0496 or pdc:CDIF630_03341 or cdf:CD630_31030 or cdf:CD630_30270 or cdc:CD196_2357

9. Maltose:phosphate 1-beta-D-glucosyltransferase, EC 2.4.1.8
   beta-D-Glucose 1-phosphate + ALPHA-D-GLUCOSE => Phosphate + Maltose  (cytosol)
   Genes: cdf:CD630_21880

10. maltose glucohydrolase, EC 3.2.1.20
   H2O + Maltose <=> 2 ALPHA-D-GLUCOSE  (cytosol)
   Genes: cdf:CD630_04680 or bif:N288_07385

11. R06088, EC 3.2.1.20, 3.2.1.26, 3.2.1.48
   H2O + Sucrose <=> ALPHA-D-GLUCOSE + FRUCTOSE  (cytosol)
   Genes: cdc:CD196_1725 or cdf:CD630_04680 or bif:N288_07385

12. Hexokinase, EC 2.7.1.1, 2.7.1.4
   FRUCTOSE + ATP <=> ADP + H+ + 6-O-phosphonato-beta-D-fructofuranose  (cytosol)
   Genes: cdc:CD196_1726

13. Adenosine Diphosphate Glucose Pyrophosphorylase, EC 2.7.7.27
   ATP + Glucose-1-phosphate => ADPglucose + PPi  (cytosol)
   Genes: cdf:CD630_08830 or cdf:CD630_08820

14. beta-D-Glucose 1-phosphate 1,6-phosphomutase, EC 5.4.2.6
   beta-D-Glucose 1-phosphate <=> beta-D-Glucose 6-phosphate  (cytosol)
   Genes: cdc:CD196_2925 or cdf:CD630_21890 or cbe:Cbei_1772

15. D-Glucoside glucohydrolase, EC 3.2.1.21
   D-Glucoside + H2O <=> ROH + D-Glucose  (cytosol)
   Genes: now:GBF35_11770 or noa:BKM31_32915

16. Cellobiose Glucohydrolase, EC 3.2.1.21
   CELB + H2O <=> 2 beta-D-Glucose  (cytosol)
   Genes: now:GBF35_11770 or noa:BKM31_32915

Genes: theu:HPC62_18380, pdc:CDIF630_01005, cdf:CD630_25100, pdc:CDIF630_03341, cdf:CD630_31030, cdf:CD630_13360, cdf:CD630_30300, cdf:CD630_30270, cdf:CD630_30610, cdc:CD196_2357, cdf:CD630_30600, cdf:CD630_25090, pdc:CDIF630_01494, cdf:CD630_08640, elp:P12B_c3817, cdf:CD630_30910, cdf:CD630_31290, rum:CK1_30570, ppol:X809_03450, wjo:FOL01_1160, cdf:CD630_04690, ljh:LJP_1694c, arf:AR1Y2_1023, cpas:Clopa_0496, cdf:CD630_08830, cdf:CD630_08820, cdc:CD196_1726, cdf:CD630_21880, cdc:CD196_2925, cdf:CD630_21890, cbe:Cbei_1772, now:GBF35_11770, noa:BKM31_32915, cdc:CD196_1725, cdf:CD630_04680, bif:N288_07385